Alternate Carbon and Nitrogen source, Amines and Polyamines Metabolism in Achromobacter
Subsystem of Fig3A_workspace (cristalzucsd/Achromobacter_xylosoxidans), a genome-scale metabolic model of Achromobacter. It holds 25 reactions and 15 genes.
The model file names no subsystems; reactions are grouped by the subsystem or pathway that their identifiers have in BiGG, VMH, KEGG or MetaCyc, so a group may be only a fragment of its pathway.

reaction | equation | compartment | EC | gene rule | PMID
R_BETALDHy: Betaine-aldehyde dehydrogenase | Betaine aldehyde + H2O + NADP+ → Glycine betaine + 2 H+ + NADPH | cytosol | 1.2.1.8 | G_fig_222_273_peg_2482 [fig_222_273_peg_2482] | -
R_GBDM: Glycine betaine demethylase | Glycine betaine + H2O + O2 → N,N-Dimethylglycine + Formaldehyde + Hydrogen peroxide | cytosol | - | - | -
R_DMGDH2: Dimethylglycine dehydrogenase | N,N-Dimethylglycine + H2O + NAD+ ⇌ Formaldehyde + H+ + NADH + Sarcosine | cytosol | - | G_fig_222_273_peg_3013 [fig_222_273_peg_3013] | -
R_SARCOX2: Sarcosine oxidase  tetrahydrofolate dependent | O2 + Sarcosine + 5,6,7,8-Tetrahydrofolate → Glycine + Hydrogen peroxide + 5,10-Methylenetetrahydrofolate | cytosol | - | G_fig_222_273_peg_40 [fig_222_273_peg_40] | -
R_CHOLSH: CHOLINE-SULFATASE-RXN | Choline sulfate + H2O → Choline + H+ + Sulfate | cytosol | 3.1.6.6 | - | -
R_CREAT: Creatinase | Creatine cytosol + H2O → Sarcosine + Urea | cytosol | - | - | -
R_CRNDH: Carnitine 3 dehydrogenase | L-Carnitine + NAD+ → 3 dehydrocarnitine + H+ + NADH | cytosol | - | G_fig_222_273_peg_4706 [fig_222_273_peg_4706] | -
R_OCOAT4: 3 oxoacid CoA transferase  Succinyl CoA dehydrocarnitine | 3 dehydrocarnitine + Succinyl-CoA → 3 dehydrocarnitine coenzyme A + Succinate | cytosol | - | - | -
R_GLYBACT1r: Glycine betaine CoA C acetyltransferase | CoA + 3 dehydrocarnitine coenzyme A ⇌ Acetyl-CoA + Glycine betaine coenzyme A | cytosol | - | G_fig_222_273_peg_3517 [fig_222_273_peg_3517] or G_fig_222_273_peg_4367 [fig_222_273_peg_4367] or G_fig_222_273_peg_5513 [fig_222_273_peg_5513] | -
R_GLYBCOAT: Glycine betaine CoA thioesterase | Glycine betaine coenzyme A + H2O → CoA + Glycine betaine + H+ | cytosol | - | - | -
R_CRTNIH: Creatinine iminohydrolase | Creatinine + H2O + H+ → N Methylhydantoin + Ammonium | cytosol | - | G_fig_222_273_peg_53 [fig_222_273_peg_53] | -
R_NMTHDA: N methylhydantoinase  ATP hydrolysing | ATP + 2 H2O + N Methylhydantoin → N Carbamoylsarcosine + ADP + 2 H+ + Phosphate | cytosol | - | G_fig_222_273_peg_31 [fig_222_273_peg_31] | -
R_CARBSARAH: N carbamoylsarcosine amidohydrolase | N Carbamoylsarcosine + H2O + 2 H+ → CO2 + Ammonium + Sarcosine | cytosol | - | G_fig_222_273_peg_3536 [fig_222_273_peg_3536] | -
R_PTRCTA2: Putrescine Transaminase  pyruvate | Putrescine + Pyruvate → 4-Aminobutanal + L-Alanine | cytosol | - | G_fig_222_273_peg_2067 [fig_222_273_peg_2067] | -
R_GG15DAPAH: Gamma glutamyl delta amino valeric acid hydrolase | Gamma glutamyl gamma delta Aminovalerate acid + H2O → 5-Aminopentanoate + L-Glutamate | cytosol | - | G_fig_222_273_peg_2670 [fig_222_273_peg_2670] | -
R_GG15DAPS: Gamma glutamyl cadaverine synthase | 1,5-Diaminopentane + ATP + L-Glutamate → ADP + Gamma glutamyl cadaverine synthase + H+ + Phosphate | cytosol | - | - | -
R_GG15DAPO: Gamma glutamyl cadaverine oxidase | Gamma glutamyl cadaverine synthase + H2O + O2 → Gamma glutamyl delta Aminopentanal + Hydrogen peroxide + Ammonium | cytosol | - | G_fig_222_273_peg_2732 [fig_222_273_peg_2732] or G_fig_222_273_peg_4578 [fig_222_273_peg_4578] | -
R_GG15DAPDxr: Gamma glutamyl delta aminovalerate dehydrogenase | Gamma glutamyl delta Aminopentanal + H2O + NAD+ ⇌ Gamma glutamyl gamma delta Aminovalerate acid + 2 H+ + NADH | cytosol | - | G_fig_222_273_peg_2184 [fig_222_273_peg_2184] | -
R_GGDAPS: Gamma glutamyl diaminopropane synthase | 1 3 Diaminopropane + ATP + L-Glutamate → ADP + Gamma glutamyl diaminopropane + H+ + Phosphate | cytosol | - | - | -
R_GGDAPO: Gamma glutamyl diaminopropane oxidase | Gamma glutamyl diaminopropane + H2O + O2 → Gamma glutamyl beta Aminopropion aldehyde + Hydrogen peroxide + Ammonium | cytosol | - | G_fig_222_273_peg_4578 [fig_222_273_peg_4578] | -
R_GGDAPDxr: Gamma glutamyl beta aminopropionate dehydrogenase | Gamma glutamyl beta Aminopropion aldehyde + H2O + NAD+ ⇌ Gamma glutamyl gamma beta Aminopropionate + 2 H+ + NADH | cytosol | - | G_fig_222_273_peg_2184 [fig_222_273_peg_2184] | -
R_GGDAPAH: Gamma glutamyl beta aminopropionic acid hydrolase | Gamma glutamyl gamma beta Aminopropionate + H2O → Beta-Alanine + L-Glutamate | cytosol | - | G_fig_222_273_peg_2670 [fig_222_273_peg_2670] | -
R_GGSPMDS: Gamma glutamyl spermidine synthase | ATP + L-Glutamate + Spermidine → ADP + Gamma glutamyl spermidine + H+ + Phosphate | cytosol | - | - | -
R_GGSPMDO: Gamma glutamyl spermidine oxidase | Gamma glutamyl spermidine + H2O + O2 → 1 3 Diaminopropane + Gamma-glutamyl-gamma-butyraldehyde + Hydrogen peroxide | cytosol | - | G_fig_222_273_peg_2732 [fig_222_273_peg_2732] or G_fig_222_273_peg_4578 [fig_222_273_peg_4578] | -
R_GGGABADxr: Gamma glutamyl gamma aminobutyric acid dehydrogenase | Gamma-glutamyl-gamma-butyraldehyde + H2O + NAD+ ⇌ Gamma-glutamyl-gamma aminobutyric acid + 2 H+ + NADH | cytosol | - | G_fig_222_273_peg_2184 [fig_222_273_peg_2184] | -